# De Novo Triacylglycerol Biosynthesis TG(21:0/i-16:0/17:0) (SMP0035785, PW036687)

Organism: Homo sapiens
Category: Metabolic

## Description
A triglyceride (TG, triacylglycerol, TAG, or triacylglyceride) is an ester derived from glycerol and three fatty acids. Triglycerides are the main constituents of body fat in humans and other animals, as well as vegetable fat. They are also present in the blood to enable the bidirectional transference of adipose fat and blood glucose from the liver, and are a major component of human skin oils. (Wikipedia) De novo biosynthesis of triglycerides is also known as the phosphatidic acid pathway, and it is mainly associated with the liver and adipose tissue. All membrane-localized enzymes are coloured dark green in the image. First, dihydroxyacetone phosphate (or glycerone phosphate) from glycolysis is used by the cytosolic enzyme glycerol-3-phosphate dehydrogenase [NAD(+)] to synthesize sn-glycerol 3-phosphate. Second, the mitochondrial outer membrane enzyme glycerol-3-phosphate acyltransferase esterifies an acyl-group to the sn-1 position of sn-glycerol 3-phosphate to form 1-acyl-sn-glycerol 3-phosphate (lysophosphatidic acid or LPA). The next three steps are localized to the endoplasmic reticulum membrane. The enzyme 1-acyl-sn-glycerol-3-phosphate acyltransferase converts LPA into phosphatidic acid (1,2-diacyl-sn-glycerol 3-phosphate) by esterifying an acyl-group to the sn-2 position of the glycerol backbone. Next, magnesium-dependent phosphatidate phosphatase catalyzes the conversion of phosphatidic acid into diacylglycerol. Last, the enzyme diacylglycerol O-acyltransferase synthesizes triacylglycerol from diacylglycerol and a fatty acyl-CoA.

## Proteins
Glycerol-3-phosphate acyltransferase 1, mitochondrial (GPAM, Q9HCL2); Glycerol-3-phosphate dehydrogenase [NAD(+)], cytoplasmic (GPD1, P21695); 1-acyl-sn-glycerol-3-phosphate acyltransferase alpha (AGPAT1, Q99943); Diacylglycerol O-acyltransferase 1 (DGAT1, O75907); Phosphatidate phosphatase LPIN1 (LPIN1, Q14693)

## Metabolites
Coenzyme A; DG(21:0/i-16:0/0:0); Dihydroxyacetone phosphate; Glycerol 3-phosphate; Heneicosanoyl-CoA; Heptadecanoyl-CoA; Hydrogen Ion; Isohexadecanoyl-CoA; LPA(21:0/0:0); NAD; NADH; PA(21:0/i-16:0); Phosphate; TG(21:0/i-16:0/17:0); Water

## Steps
1. NADH + Dihydroxyacetone phosphate + Hydrogen Ion => NAD + Glycerol 3-phosphate; enzyme: Glycerol-3-phosphate dehydrogenase [NAD(+)], cytoplasmic (GPD1)
2. Heneicosanoyl-CoA + Glycerol 3-phosphate => Coenzyme A + LPA(21:0/0:0); enzyme: Glycerol-3-phosphate acyltransferase 1, mitochondrial (GPAM)
3. Isohexadecanoyl-CoA + LPA(21:0/0:0) => Coenzyme A + PA(21:0/i-16:0); enzyme: 1-acyl-sn-glycerol-3-phosphate acyltransferase alpha (AGPAT1)
4. Water + PA(21:0/i-16:0) => DG(21:0/i-16:0/0:0) + Phosphate; enzyme: Phosphatidate phosphatase LPIN1 (LPIN1)
5. DG(21:0/i-16:0/0:0) + Heptadecanoyl-CoA => TG(21:0/i-16:0/17:0) + Coenzyme A; enzyme: Diacylglycerol O-acyltransferase 1 (DGAT1)

## Linked pathways
Glycolysis via Dihydroxyacetone phosphate

## References
PMID 18238778, PMID 21873652, PMID 16214399, PMID 8944226, PMID 24549054, PMID 7772607, PMID 14702039, PMID 17974005